model (mjenior/Klebsiella_2021), a genome-scale metabolic model of Klebsiella pneumoniae subsp. pneumoniae MGH 78578: subsystems with one or two reactions
The model file names no subsystems; reactions are grouped by the subsystem or pathway that their identifiers have in BiGG, VMH, KEGG or MetaCyc, so a group may be only a fragment of its pathway.

Alanine and Aspartate Metabolism
- L-Aspartate + ATP C10H12N5O13P3 + Ammonium => AMP C10H12N5O7P + L-Asparagine + H+ + Diphosphate in the cytosol. Asparagine synthetase (EC 6.3.1.1, 6.3.5.4), encoded by asnA.
- L-Alanine => D-Alanine in the cytosol. Alanine racemase (EC 5.1.1.1), encoded by alr or alr.

Biomass and maintenance functions
- ATP C10H12N5O13P3 + H2O => ADP C10H12N5O10P2 + H+ + Phosphate in the cytosol. ATP maintenance requirement (EC 3.6.1.5, 3.6.3.34, 3.6.3.20, 3.6.3.53, 3.6.3.8, 3.6.3.32, 3.6.4.12, 3.6.3.48, 3.6.3.40, 3.6.3.9, 3.6.3.23, 3.6.3.22, 3.6.3.54, 3.6.3.1, 3.6.1.8, 3.6.3.29, 3.6.3.17, 3.6.3.50, 3.6.3.39, 3.6.3.19, 3.6.3.4, 3.6.3.35, 3.6.3.16, 3.6.4.4, 3.6.3.37, 3.6.4.8, 3.6.3.31, 3.6.3.6, 3.6.4.5, 3.6.3.52, 3.6.3.2, 3.6.3.14, 3.6.3.51, 3.6.3.25, 3.6.3.38, 3.6.3.33, 3.6.3.43, 3.6.4.10, 3.6.4.13, 3.6.3.3, 3.6.3.10, 3.6.3.24, 3.6.3.44, 3.6.3.15, 3.6.3.5, 3.6.1.3, 3.6.1.15, 3.6.4.2, 3.6.4.3, 3.6.3.42, 3.6.3.11, 3.6.3.28, 3.6.3.30, 3.6.4.1, 3.6.4.11, 3.6.3.47, 3.6.4.6, 3.6.3.36, 3.6.3.21, 3.6.3.12, 3.6.3.18, 3.6.3.26, 3.6.3.27, 3.6.3.7, 3.6.4.9, 3.6.4.7, 3.6.3.46, 3.6.3.41, 3.6.3.49), no gene assigned.
- 0.007 ADP-L-glycero-D-manno-heptose [cytosol] + 0.621 L-Alanine [cytosol] + 0.306 L-Arginine [cytosol] + 0.204 L-Asparagine [cytosol] + 0.31 L-Aspartate [cytosol] + 71.785 ATP C10H12N5O13P3 [cytosol] + 0.0013 Cardiolipin (tetrahexadecanoyl, n-C16:0) [periplasm] + 0.0004 Cardiolipin (tetrahexadec-9-enoyl, n-C16:1) [periplasm] + 0.0002 Cardiolipin (tetraoctadec-11-enoyl, n-C18:1) [periplasm] + 0.117 CTP C9H12N3O14P3 [cytosol] + 0.078 L-Cysteine [cytosol] + 0.017 DATP C10H12N5O12P3 [cytosol] + 0.022 DCTP C9H12N3O13P3 [cytosol] + 0.022 DGTP C10H12N5O13P3 [cytosol] + 0.142 DTDP-L-rhamnose [cytosol] + 0.017 DTTP C10H13N2O14P3 [cytosol] + 0.011 D-Glucosamine 6-phosphate [cytosol] + 0.251 L-Glutamine [cytosol] + 0.304 L-Glutamate [cytosol] + 0.539 Glycine [cytosol] + 0.124 GTP C10H12N5O14P3 [cytosol] + 66.5191 H2O [cytosol] + 0.089 L-Histidine [cytosol] + 0.199 L-Isoleucine [cytosol] + 0.005 3-Deoxy-D-manno-2-octulosonate [cytosol] + 0.383 L-Leucine [cytosol] + 0.0204 2,3,2'3'-Tetrakis(beta-hydroxymyristoyl)-D-glucosaminyl-1,6-beta-D-glucosamine 1,4'-bisphosphate [cytosol] + 0.239 L-Lysine [cytosol] + 0.053 D-Mannose 1-phosphate [cytosol] + 0.095 L-Methionine [cytosol] + 0.011 Two disacharide linked murein units, pentapeptide crosslinked tetrapeptide (A2pm->D-ala) (middle of chain) [periplasm] + 0.01148 Phosphatidylethanolamine (dihexadecanoyl, n-C16:0) [cytosol] + 0.02952 Phosphatidylethanolamine (dihexadecanoyl, n-C16:0) [periplasm] + 0.00364 Phosphatidylethanolamine (dihexadec-9enoyl, n-C16:1) [cytosol] + 0.00936 Phosphatidylethanolamine (dihexadec-9enoyl, n-C16:1) [periplasm] + 0.00224 Phosphatidylethanolamine (dioctadec-11-enoyl, n-C18:1) [cytosol] + 0.00576 Phosphatidylethanolamine (dioctadec-11-enoyl, n-C18:1) [periplasm] + 0.001185 Phosphatidylglycerol (dihexadecanoyl, n-C16:0) [cytosol] + 0.001015 Phosphatidylglycerol (dihexadecanoyl, n-C16:0) [periplasm] + 0.000377 Phosphatidylglycerol (dihexadec-9-enoyl, n-C16:1) [cytosol] + 0.000323 Phosphatidylglycerol (dihexadec-9-enoyl, n-C16:1) [periplasm] + 0.000215 Phosphatidylglycerol (dioctadec-11-enoyl, n-C18:1) [cytosol] + 0.000185 Phosphatidylglycerol (dioctadec-11-enoyl, n-C18:1) [periplasm] + 0.211 L-Phenylalanine [cytosol] + 0.191 L-Proline [cytosol] + 0.444 L-Serine [cytosol] + 0.265 L-Threonine [cytosol] + 0.066 L-Tryptophan [cytosol] + 0.0408 Tetradecanoate (n-C14:0) [cytosol] + 0.066 L-Tyrosine [cytosol] + 0.003 UDPglucose [cytosol] + 0.076 UDPgalactose [cytosol] + 0.001 UDPgalacturonate [cytosol] + 0.107 UTP C9H11N2O15P3 [cytosol] + 0.319 L-Valine [cytosol] => 71.7 ADP C10H12N5O10P2 [cytosol] + 71.7 H+ [cytosol] + 71.7 Phosphate [cytosol] + 0.51169 Diphosphate [cytosol]. Biomass, no gene assigned.

Carbohydrates and related molecules
- Formamide + H2O => Formate + Ammonium in the cytosol. FORAMD (EC 3.5.1.49), encoded by KPN_01770.

Butanoate metabolism
- CO2 + H2O => H+ + Bicarbonate in the cytosol. HCO3 equilibration reaction (EC 4.2.1.1), encoded by KPN_02014 or yadF.

Murein Biosynthesis
- 2 Undecaprenyl-diphospho-N-acetylmuramoyl-(N-acetylglucosamine)-L-ala-D-glu-meso-2,6-diaminopimeloyl-D-ala-D-ala [cytosol] => 2 H+ [cytosol] + Two linked disacharide pentapeptide murein units (uncrosslinked, middle of chain) [periplasm] + 2 Undecaprenyl diphosphate [cytosol]. Murein polymerizing transglycosylase, encoded by mrcB or pbpC or mrcA.
- Two linked disacharide pentapeptide murein units (uncrosslinked, middle of chain) => D-Alanine + Two disacharide linked murein units, pentapeptide crosslinked tetrapeptide (A2pm->D-ala) (middle of chain) in the periplasm. Murein crosslinking transpeptidase 1A:(A2pm->D-ala) (periplasm), encoded by mrcB or mrcA or ftsI or mrdA.

Anaplerotic Reactions
- L-Malate + NADP+ <=> CO2 + NADPH + Pyruvate in the cytosol. Malic enzyme (NADP) (EC 1.1.1.40), encoded by maeB.

Transport
- 4 H+ [cytosol] + Sodium [cytosol] + NADH [cytosol] + Ubiquinone-8 [cytosol] => 3 H+ [periplasm] + Sodium [periplasm] + NAD+ [cytosol] + Ubiquinol-8 [cytosol]. NADH: quinone oxidoreductas, NQR-type, encoded by KPN_00240 and KPN_00243 and KPN_00241 and KPN_00244 and KPN_00242 and KPN_00239.